One subsystem of ASYNPD (opencobra/COBRA.papers), a genome-scale metabolic model of Homo sapiens: 13 reactions and 11 genes.

1. L-Alanine Transaminase, EC 2.6.1.2
   2-Oxoglutarate + L-Alanine → Pyruvate + L-Glutamate  (cytosol)
   Genes: GPT or GPT2
   Evidence: PMID 11863375

2. Glutaminase, Mitochondrial, EC 3.5.1.2
   H2O + L-Glutamine → L-Glutamate + Ammonium  (mitochondrion)
   Genes: GLS or GLS2 or GLS2
   Evidence: PMID 10719215, 12579526

3. 4-Aminobutyrate Transaminase, Reversible, Mitochondrial, EC 2.6.19.4
   2-Oxoglutarate + 4-Aminobutanoate ⇌ L-Glutamate + Succinic Semialdehyde  (mitochondrion)
   Genes: ABAT or ABAT
   Evidence: PMID 10407778, 7721088

4. Glutamate Dehydrogenase (NAD), Mitochondrial, EC 1.4.1.3
   H2O + NAD+ + L-Glutamate → H+ + 2-Oxoglutarate + NADH + Ammonium  (mitochondrion)
   Genes: GLUD2 or GLUD1
   Evidence: PMID 12324473, 3368458

5. Glutamate Dehydrogenase (NADP), Mitochondrial, EC 1.4.1.4
   H2O + NADP+ + L-Glutamate → H+ + NADPH + 2-Oxoglutarate + Ammonium  (mitochondrion)
   Genes: GLUD2 or GLUD1
   Evidence: PMID 12324473, 3368458

6. Succinate-Semialdehyde:NAD+ Oxidoreductase, EC 1.2.1.24
   H2O + NAD+ + Succinic Semialdehyde ⇌ 2 H+ + NADH + Succinate  (mitochondrion)
   Genes: ALDH5A1
   Evidence: PMID 3190233, 656447, 7616245, 7814412

7. Succinate-Semialdehyde:NADP+ Oxidoreductase, EC 1.2.1.16
   H2O + NADP+ + Succinic Semialdehyde → 2 H+ + NADPH + Succinate  (mitochondrion)
   Evidence: PMID 4066712, 7814412

8. Formation of 4-Hydroxy-Butyrate, EC 2.3.1.9
   H+ + NADH + Succinic Semialdehyde → NAD+ + 4-Hydroxy-Butyrate  (mitochondrion)
   Evidence: PMID 9553943, 3126356
   Note: 4-Hydroxybutyric Acid and the Clinical Phenotype of Succinic Semialdehyde Dehydrogenase Deficiency, an Inborn Error of GABA Metabolism. In addition to the previously reported abnormalities, urine extracts from three cases of succinic semialdehyde dehydrogenase deficiency have shown consistently increased amounts of 2,4-dihydroxybutyric acid, and its lactone, and 3-hydroxypropionic acid, metabolites related to the alpha-oxidation of 4-hydroxybutyric acid. Threo- and erythro-4,5-dihydroxyhexanoic acids have also been identified for the first time and probably arise from the reaction of succinic 

9. Glutathione Oxidoreductase, EC 1.8.1.7
   H+ + NADPH + Glutathione Disulfide (Oxidized Glutathione) → NADP+ + 2 Reduced Glutathione  (cytosol)
   Genes: GSR
   Evidence: PMID 10708558
   Note: NCD, TV This EC (1.6.4.2) is obsolete.  The new EC is 1.8.1.7. http://www.genome.ad.jp/dbget-bin/www_bget?ec:1.6.4.2

10. Glutathione Oxidoreductase, EC 1.8.1.7
   H+ + NADPH + Glutathione Disulfide (Oxidized Glutathione) → NADP+ + 2 Reduced Glutathione  (mitochondrion)
   Genes: GSR
   Evidence: PMID 10708558, 15149466
   Note: NCD, TV This EC (1.6.4.2) is obsolete.  The new EC is 1.8.1.7. http://www.genome.ad.jp/dbget-bin/www_bget?ec:1.6.4.2

11. Aspartate Ammonia-Lyase, EC 4.3.1.1
   L-Aspartate → Ammonium + Fumarate  (cytosol)
   Genes: FH

12. Glutaminase, EC 3.5.1.2, 3.5.1.38
   H2O + L-Glutamine → Ammonium + L-Glutamate  (cytosol)
   Genes: GLS2
   Evidence: PMID 11015561, 11130979, 17267261, 6704422
   KEGG R00256

13. N-Acetyl-glutamate acylase
   H2O + N-Acetyl-L-Glutamate → L-Glutamate + Acetate  (cytosol)
   Genes: ACY1

Genes: ABAT, GPT, GPT2, GLUD2, GLUD1, GLS, GLS2, GSR, ALDH5A1, FH, ACY1

Subsystem: Glutamate metabolism